BiGGr 562_58215: Alternate Carbon Metabolism
Organism: Escherichia coli (genome 562.58215)
208 reactions and 200 genes.
The model file names no subsystems; reactions are grouped by the subsystem or pathway that their identifiers have in BiGG, VMH, KEGG or MetaCyc, so a group may be only a fragment of its pathway.

1. phosphopentomutase, EC 5.4.2, 5.4.2.2, 5.4.2.7
   alpha-D-ribose 1-phosphate(2-) <=> D-ribofuranose 5-phosphate(2-)  (cytosol)
   Genes: MILNIBAC_02154

2. ribose 5-phosphate phosphatase
   water + D-ribofuranose 5-phosphate(2-) => hydrogenphosphate + D-ribofuranose  (cytosol)
   Genes: MILNIBAC_01368 or MILNIBAC_03876 or MILNIBAC_01516 or MILNIBAC_04221 or MILNIBAC_02829

3. ribokinase, EC 2.7.1.15
   ATP(4-) + D-ribofuranose => ADP(3-) + hydron + D-ribofuranose 5-phosphate(2-)  (cytosol)
   Genes: MILNIBAC_02771

4. Propionate kinase, EC 2.7.2.15
   ADP(3-) + propanoyl phosphate(2-) <=> ATP(4-) + propionate  (cytosol)
   Genes: MILNIBAC_03416

5. xylulokinase, EC 2.7.1.17
   ATP(4-) + D-xylulose => ADP(3-) + hydron + D-xylulose 5-phosphate(2-)  (cytosol)
   Genes: MILNIBAC_02076 or MILNIBAC_02979

6. galactokinase, EC 2.7.1.6
   ATP(4-) + alpha-D-galactose <=> ADP(3-) + alpha-D-galactose 1-phosphate(2-) + hydron  (cytosol)
   Genes: MILNIBAC_01436

7. UDPglucose--hexose-1-phosphate uridylyltransferase, EC 2.7.7.12
   alpha-D-galactose 1-phosphate(2-) + UDP-alpha-D-glucose(2-) <=> D-glucopyranose 1-phosphate(2-) + UDP-alpha-D-galactose(2-)  (cytosol)
   Genes: MILNIBAC_01435

8. phosphoglucomutase, EC 5.4.2.2, 5.4.2.5, 5.4.2.8
   D-glucopyranose 1-phosphate(2-) <=> D-glucopyranose 6-phosphate(2-)  (cytosol)
   Genes: MILNIBAC_03876 or MILNIBAC_01502 or MILNIBAC_00833

9. alpha,alpha-trehalose-phosphate synthase (UDP-forming), EC 2.4.1.15
   D-glucopyranose 6-phosphate(2-) + UDP-alpha-D-glucose(2-) => hydron + alpha,alpha-trehalose 6-phosphate(2-) + UDP(3-)  (cytosol)
   Genes: MILNIBAC_00227

10. Cinnamate dioxygenase, EC 1.14.12.19
   trans-cinnamate + hydron + NADH(2-) + dioxygen => (E)-3-[(5S,6R)-5,6-dihydroxycyclohexa-1,3-dienyl]acrylate + NAD(1-)  (cytosol)
   Genes: MILNIBAC_03991 and MILNIBAC_03995 and MILNIBAC_03993 and MILNIBAC_03994

11. 2,3-dihydroxycinnamate dehydrogenase, EC 1.3.1.87
   (E)-3-[(5S,6R)-5,6-dihydroxycyclohexa-1,3-dienyl]acrylate + NAD(1-) => trans-caffeate + hydron + NADH(2-)  (cytosol)
   Genes: MILNIBAC_03992

12. 2,3-dihydroxycinnamate 1,2-dioxygenase, EC 1.13.11.16
   trans-caffeate + dioxygen => hydron + 2-hydroxy-6-oxonona-2,4,7-trienedioate  (cytosol)
   Genes: MILNIBAC_01809

13. lacaldehyde reductase (S-propane-1,2-diol forming), EC 1.1.1.77
   hydron + (S)-lactaldehyde + NADH(2-) <=> (S)-propane-1,2-diol + NAD(1-)  (cytosol)
   Genes: MILNIBAC_03757

14. aldehyde dehydrogenase (butanal, NAD)
   butanal + water + NAD(1-) => butyrate + 2 hydron + NADH(2-)  (cytosol)

15. Acetyl-CoA:butyrate-CoA transferase, EC 2.8.3.8
   acetyl-CoA(4-) + butyrate => acetate + butyryl-CoA(4-)  (cytosol)
   Genes: GAP

16. alcohol dehydrogenase (glycerol), EC 1.1.1.21, 1.1.1.72
   D-glyceraldehyde + hydron + NADH(2-) <=> glycerol + NAD(1-)  (cytosol)
   Genes: MILNIBAC_00638 or MILNIBAC_00913

17. glycerol kinase, EC 2.7.1.30
   ATP(4-) + glycerol => ADP(3-) + sn-glycerol 3-phosphate(2-) + hydron  (cytosol)
   Genes: MILNIBAC_02593

18. glycerol-3-phosphatase, EC 3.1.3.2, 3.1.3.21
   sn-glycerol 3-phosphate(2-) + water => glycerol + hydrogenphosphate  (cytosol)
   Genes: MILNIBAC_01368 or MILNIBAC_01516

19. Glycerol dehydrogenase, EC 1.1.1.6
   glycerol + NAD(1-) => dihydroxyacetone + hydron + NADH(2-)  (cytosol)
   Genes: MILNIBAC_02570

20. Dihydroxyacetone phosphotransferase, EC 2.7.1.121
   dihydroxyacetone + phosphonatoenolpyruvate => glycerone phosphate(2-) + pyruvate  (cytosol)
   Genes: MILNIBAC_00955 and MILNIBAC_00957 and MILNIBAC_04114 and MILNIBAC_04115 and MILNIBAC_00956

21. Rhamnulose-1-phosphate aldolase, EC 4.1.2.19
   L-rhamnulose 1-phosphate(2-) <=> glycerone phosphate(2-) + (S)-lactaldehyde  (cytosol)
   Genes: MILNIBAC_02617

22. Tagatose-bisphosphate aldolase, EC 4.1.2.40
   D-tagatofuranose 1,6-bisphosphate(4-) <=> glycerone phosphate(2-) + glyceraldehyde 3-phosphate(2-)  (cytosol)
   Genes: (MILNIBAC_03402 and MILNIBAC_03395) or (MILNIBAC_04416 and MILNIBAC_04415)

23. glycerol-3-phosphate dehydrogenase (NADP), EC 1.1.1.94
   sn-glycerol 3-phosphate(2-) + NADP(3-) <=> glycerone phosphate(2-) + hydron + NADPH(4-)  (cytosol)
   Genes: MILNIBAC_02930

24. L-fuculose 1-phosphate aldolase, EC 4.1.2.17
   L-fuculose 1-phosphate(2-) <=> glycerone phosphate(2-) + (S)-lactaldehyde  (cytosol)
   Genes: MILNIBAC_03824 or MILNIBAC_03756

25. alkaline phosphatase, EC 3.1.3, 3.1.3.1, 3.1.3.2
   glycerone phosphate(2-) + water => dihydroxyacetone + hydrogenphosphate  (cytosol)
   Genes: MILNIBAC_03876

26. lactaldehyde dehydrogenase, EC 1.2.1.22
   water + (S)-lactaldehyde + NAD(1-) => 2 hydron + (S)-lactate + NADH(2-)  (cytosol)
   Genes: MILNIBAC_00704

27. sorbitol-6-phosphate dehydrogenase, EC 1.1.1.140
   NAD(1-) + D-glucitol 6-phosphate(2-) <=> beta-D-fructofuranose 6-phosphate(2-) + hydron + NADH(2-)  (cytosol)
   Genes: MILNIBAC_03860

28. mannose-6-phosphate isomerase, EC 5.3.1.8
   alpha-D-mannose 6-phosphate(2-) <=> beta-D-fructofuranose 6-phosphate(2-)  (cytosol)
   Genes: MILNIBAC_00530

29. mannitol-1-phosphate 5-dehydrogenase, EC 1.1.1.17
   D-mannitol 1-phosphate(2-) + NAD(1-) <=> beta-D-fructofuranose 6-phosphate(2-) + hydron + NADH(2-)  (cytosol)
   Genes: MILNIBAC_02941

30. D-fructose 6-phosphate phosphatase
   beta-D-fructofuranose 6-phosphate(2-) + water => beta-D-fructofuranose + hydrogenphosphate  (cytosol)
   Genes: MILNIBAC_01368 or MILNIBAC_02829 or MILNIBAC_03876 or MILNIBAC_04221 or MILNIBAC_02696

31. xylose isomerase, EC 5.3.1.5
   D-glucopyranose <=> beta-D-fructofuranose  (cytosol)
   Genes: MILNIBAC_02978

32. hexokinase (D-fructose:ATP), EC 2.7.1.1, 2.7.1.4
   ATP(4-) + beta-D-fructofuranose => ADP(3-) + beta-D-fructofuranose 6-phosphate(2-) + hydron  (cytosol)
   Genes: MILNIBAC_01770

33. Allulose 6-phosphate epimerase, EC 5.1.3, 5.1.3.-
   D-psicose 6-phosphate(2-) <=> beta-D-fructofuranose 6-phosphate(2-)  (cytosol)
   Genes: GAP

34. Galactitol-1-phosphate dehydrogenase, EC 1.1.1.251, 1.1.1.
   galactitol 1-phosphate(2-) + NAD(1-) <=> hydron + NADH(2-) + D-tagatopyranose 1-phosphate(2-)  (cytosol)
   Genes: MILNIBAC_04420

35. Mannonate oxidoreductase, EC 1.1.1.57
   D-mannonate + NAD(1-) <=> D-fructofuranuronate + hydron + NADH(2-)  (cytosol)
   Genes: MILNIBAC_00565

36. glucuronate isomerase (D-glucuronate), EC 5.3.1.12
   D-glucopyranuronate <=> D-fructofuranuronate  (cytosol)
   Genes: MILNIBAC_03441

37. tagaturonate reductase, EC 1.1.1.58
   D-altronate + NAD(1-) <=> hydron + NADH(2-) + D-tagaturonate  (cytosol)
   Genes: MILNIBAC_00594

38. 2-dehydro-L-gulonate reductase (NADH)
   2-dehydro-L-idonate + hydron + NADH(2-) => L-idonate + NAD(1-)  (cytosol)
   Genes: MILNIBAC_02990

39. L-idonate 5-dehydrogenase, EC 1.1.1.264, 1.1.1.366
   5-dehydro-D-gluconate + hydron + NADH(2-) <=> L-idonate + NAD(1-)  (cytosol)
   Genes: GAP

40. 2,3-dihydroxyphenylpropionate dehydrogenase, EC 1.3.1.87
   3-(cis-5,6-dihydroxycyclohexa-1,3-dienyl)propanoate + NAD(1-) => 3-(2,3-dihydroxyphenyl)propanoate + hydron + NADH(2-)  (cytosol)
   Genes: MILNIBAC_03992

41. 2,3-dihydroxypheylpropionate 1,2-dioxygenase, EC 1.13.11.16
   3-(2,3-dihydroxyphenyl)propanoate + dioxygen => hydron + 2-hydroxy-6-oxonona-2,4-dienedioate  (cytosol)
   Genes: MILNIBAC_01809

42. 2,5-diketo-D-gluconate reductase (NADPH), EC 1.1.1, 1.1.1.215
   2,5-didehydro-D-gluconate + hydron + NADPH(4-) => 5-dehydro-D-gluconate + NADP(3-)  (cytosol)
   Genes: MILNIBAC_02990

43. 5-keto-D-gluconate 5-reductase
   D-gluconate + NAD(1-) <=> 5-dehydro-D-gluconate + hydron + NADH(2-)  (cytosol)
   Genes: MILNIBAC_03711

44. L-indonate 5-dehydrogenase (NADP), EC 1.1.1.264
   5-dehydro-D-gluconate + hydron + NADPH(4-) => L-idonate + NADP(3-)  (cytosol)
   Genes: GAP

45. aldehyde dehydrogenase (acetaldehyde, NADP), EC 1.2.1.-, 1.2.1.4, 1.2.1.5
   acetaldehyde + water + NADP(3-) => acetate + 2 hydron + NADPH(4-)  (cytosol)
   Genes: MILNIBAC_02954 or MILNIBAC_03515 or MILNIBAC_03521 or MILNIBAC_01670 or MILNIBAC_02242

46. 2-dehydro-L-gulonate reductase (NADPH)
   2-dehydro-L-idonate + hydron + NADPH(4-) => L-idonate + NADP(3-)  (cytosol)
   Genes: MILNIBAC_02990

47. gamma-glutamyl-gamma aminobutyric acid dehydrogenase, EC 1.2.1.-
   gamma-glutamyl-gamma-aminobutyraldehyde + water + NADP(3-) <=> 4-(L-gamma-glutamylamino)butanoate + 2 hydron + NADPH(4-)  (cytosol)
   Genes: MILNIBAC_00850

48. gamma-glutamyl-gamma-aminobutyric acid hydrolase, EC 3.5.1.94
   4-(L-gamma-glutamylamino)butanoate + water => gamma-aminobutyric acid + L-glutamate(1-)  (cytosol)
   Genes: MILNIBAC_00852

49. gamma glutamyl putrescine synthase, EC 6.3.1.11
   ATP(4-) + L-glutamate(1-) + 1,4-butanediammonium => ADP(3-) + gamma-L-glutamylputrescinium(1+) + hydron + hydrogenphosphate  (cytosol)
   Genes: MILNIBAC_00853

50. gamma glutamyl putrescine oxidase
   gamma-L-glutamylputrescinium(1+) + water + dioxygen => gamma-glutamyl-gamma-aminobutyraldehyde + hydrogen peroxide + ammonium  (cytosol)
   Genes: MILNIBAC_00849

51. Hydroxypyruvate reductase (NADPH), EC 1.1.1, 1.1.1.79, 1.1.1.81
   hydron + 3-hydroxypyruvate + NADPH(4-) => D-glycerate + NADP(3-)  (cytosol)
   Genes: MILNIBAC_01159 or MILNIBAC_02990

52. aldehyde dehydrogenase (propanal, NADP)
   water + NADP(3-) + propanal => 2 hydron + NADPH(4-) + propionate  (cytosol)
   Genes: MILNIBAC_02954 or MILNIBAC_02242 or MILNIBAC_03515

53. 3-keto-L-gulonate 6-phosphate decarboxylase, EC 4.1.1.85
   3-dehydro-L-gulonate 6-phosphate + hydron => carbon dioxide + L-xylulose 5-phosphate(2-)  (cytosol)
   Genes: MILNIBAC_02312 or MILNIBAC_02962

54. L-xylulose 5-phosphate 3-epimerase, EC 5.-.-.-, 5.1.3.22
   L-xylulose 5-phosphate(2-) => L-ribulose 5-phosphate(2-)  (cytosol)
   Genes: MILNIBAC_02311 or MILNIBAC_02961

55. L-ribulose-phosphate 4-epimerase, EC 5.1.3.4
   L-ribulose 5-phosphate(2-) <=> D-xylulose 5-phosphate(2-)  (cytosol)
   Genes: MILNIBAC_02078 or MILNIBAC_02310 or MILNIBAC_02960

56. 2,3 dioxo-L-gulonate reductase, EC 1.1.1.130
   2,3-diketogulonate + hydron + NADH(2-) => 3-dehydro-L-gulonate + NAD(1-)  (cytosol)
   Genes: MILNIBAC_02968

57. 3-keto-L-gulonate kinase, EC 2.7.1.53
   3-dehydro-L-gulonate + ATP(4-) => 3-dehydro-L-gulonate 6-phosphate + ADP(3-) + hydron  (cytosol)
   Genes: MILNIBAC_02963

58. 2,5-diketo-D-gluconate reductase
   2,5-didehydro-D-gluconate + hydron + NADPH(4-) => 2-dehydro-L-idonate + NADP(3-)  (cytosol)
   Genes: MILNIBAC_03514 or MILNIBAC_01934

59. 2-Dehydro-L-gulonate reductase to gluconate (NADH)
   2-dehydro-L-idonate + hydron + NADH(2-) => D-gluconate + NAD(1-)  (cytosol)
   Genes: MILNIBAC_02990

60. ureidoglycolate dehydrogenase, EC 1.1.1.154, 1.1.1.350
   NAD(1-) + (-)-ureidoglycolate => hydron + NADH(2-) + oxalurate  (cytosol)
   Genes: MILNIBAC_01653

61. 3-(3-hydroxy-phenyl)propionate hydroxylase, EC 1.14.13.127
   3-(3-hydroxyphenyl)propanoate + hydron + NADH(2-) + dioxygen => 3-(2,3-dihydroxyphenyl)propanoate + water + NAD(1-)  (cytosol)
   Genes: MILNIBAC_01810

62. malate decarboxylating oxidoreductase (decarboxylating), EC 1.1.1.83
   (R)-malate(2-) + NAD(1-) => carbon dioxide + NADH(2-) + pyruvate  (cytosol)
   Genes: MILNIBAC_00338

63. Hydroxypyruvate reductase (NADH), EC 1.1.1.26, 1.1.1.29, 1.1.1.81
   hydron + 3-hydroxypyruvate + NADH(2-) => D-glycerate + NAD(1-)  (cytosol)
   Genes: MILNIBAC_01159 or MILNIBAC_02990

64. L-galactonate oxidoreductase, EC 1.1.1.
   L-galactonate + NAD(1-) => hydron + NADH(2-) + D-tagaturonate  (cytosol)
   Genes: MILNIBAC_02179

65. Phenylpropanoate Dioxygenase, EC 1.14.12.19
   hydron + NADH(2-) + dioxygen + 3-phenylpropionate => 3-(cis-5,6-dihydroxycyclohexa-1,3-dienyl)propanoate + NAD(1-)  (cytosol)
   Genes: MILNIBAC_03991 and MILNIBAC_03995 and MILNIBAC_03993 and MILNIBAC_03994

66. aldehyde dehydrogenase (phenylacetaldehyde, NAD), EC 1.2.1.39, 1.2.1.5
   water + NAD(1-) + phenylacetaldehyde <=> 2 hydron + NADH(2-) + phenylacetate  (cytosol)
   Genes: MILNIBAC_00729

67. 3-hydroxycinnamate hydroxylase, EC 1.14.13.127
   trans-3-coumarate + hydron + NADH(2-) + dioxygen => trans-caffeate + water + NAD(1-)  (cytosol)
   Genes: MILNIBAC_01810

68. 7-?-hydroxysteroid dehydrogenase
   Cholate c + NAD(1-) => 3alpha,12alpha-dihydroxy-7-oxo-5beta-cholanate + hydron + NADH(2-)  (cytosol)
   Genes: MILNIBAC_00524

69. Propane-1,2-diol:NADP+ 1-oxidoreductase, EC 1.1.1
   hydron + (R)-lactaldehyde + NADPH(4-) => (R)-propane-1,2-diol + NADP(3-)  (cytosol)
   Genes: MILNIBAC_01830

70. oxepin-CoA hydrolase/ 3-oxo-5,6-dehydrosuberyl-CoA semialdehyde dehydrogenase (NADP+)
   2-oxepin-2(3H)-ylideneacetyl-CoA(4-) + 2 water + NADP(3-) => 3-oxo-5,6-dehydrosuberyl-CoA(5-) + 2 hydron + NADPH(4-)  (cytosol)
   Genes: MILNIBAC_00727

71. 3-oxo-5,6-dehydrosuberyl-CoA thiolase, EC 2.3.1.223
   3-oxo-5,6-dehydrosuberyl-CoA(5-) + coenzyme A(4-) => 2,3-didehydroadipoyl-CoA(5-) + acetyl-CoA(4-)  (cytosol)
   Genes: MILNIBAC_00717 and MILNIBAC_00720

72. 2,3-dehydroadipyl-CoA hydratase, EC 4.2.1.17
   2,3-didehydroadipoyl-CoA(5-) + water <=> (3S)-hydroxyadipyl-CoA(5-)  (cytosol)
   Genes: MILNIBAC_00721

73. 3-hydroxyadipyl-CoA dehydrogenase (NAD+), EC 1.1.1.157, 1.1.1.35
   (3S)-hydroxyadipyl-CoA(5-) + NAD(1-) <=> hydron + NADH(2-) + 3-oxoadipyl-CoA(5-)  (cytosol)
   Genes: MILNIBAC_00719

74. Methylmalonyl-CoA decarboxylase, EC 4.1.1.41, 4.1.1.9
   hydron + (S)-methylmalonyl-CoA(5-) => carbon dioxide + propionyl-CoA(4-)  (cytosol)
   Genes: MILNIBAC_03625

75. Propanoyl-CoA: succinate CoA-transferase, EC 2.8.3.1
   propionyl-CoA(4-) + succinate(2-) => propionate + succinyl-CoA(5-)  (cytosol)
   Genes: MILNIBAC_03624

76. acetate-CoA ligase (ADP-forming), EC 6.2.1.13
   ATP(4-) + coenzyme A(4-) + propionate => ADP(3-) + hydrogenphosphate + propionyl-CoA(4-)  (cytosol)
   Genes: MILNIBAC_02437 or MILNIBAC_01821

77. Phosphate acetyltransferase, EC 2.3.1.222, 2.3.1.8
   hydrogenphosphate + propionyl-CoA(4-) => coenzyme A(4-) + propanoyl phosphate(2-)  (cytosol)
   Genes: MILNIBAC_04217

78. phenylacetate-CoA ligase, EC 6.2.1.30
   ATP(4-) + coenzyme A(4-) + phenylacetate => adenosine 5'-monophosphate(2-) + phenylacetyl-CoA(4-) + diphosphate(3-)  (cytosol)
   Genes: MILNIBAC_00716

79. phenylacetyl-CoA thioesterase
   water + phenylacetyl-CoA(4-) => coenzyme A(4-) + hydron + phenylacetate  (cytosol)
   Genes: MILNIBAC_00718

80. maltose O-acetyltransferase, EC 2.3.1.79
   acetyl-CoA(4-) + maltose <=> 1-O-acetylmaltose + coenzyme A(4-)  (cytosol)
   Genes: MILNIBAC_01704

81. D-glucose O-acetyltransferase, EC 2.3.1.79
   acetyl-CoA(4-) + D-glucopyranose <=> 6-O-acetyl-beta-D-glucose + coenzyme A(4-)  (cytosol)
   Genes: MILNIBAC_01704

82. 2-Oxobutanoate formate lyase, EC 2.3.1, 2.3.1.54
   2-oxobutanoate + coenzyme A(4-) => formate + propionyl-CoA(4-)  (cytosol)
   Genes: (MILNIBAC_01288 and MILNIBAC_01287 and MILNIBAC_03954) or (MILNIBAC_01288 and MILNIBAC_01287) or (MILNIBAC_01288 and MILNIBAC_03417)

83. Formyl-CoA Transferase, EC 2.8.3.16
   formyl-CoA(4-) + oxalate(2-) <=> formate + oxalyl-CoA(5-)  (cytosol)
   Genes: MILNIBAC_04152

84. Oxalyl-CoA decarboxylase, EC 4.1.1.8
   hydron + oxalyl-CoA(5-) => carbon dioxide + formyl-CoA(4-)  (cytosol)
   Genes: MILNIBAC_04153

85. 2-methylcitrate synthase, EC 2.3.3.5
   water + oxaloacetate(2-) + propionyl-CoA(4-) => 2-methylcitrate(3-) + coenzyme A(4-) + hydron  (cytosol)
   Genes: MILNIBAC_01823

86. 2-methylcitrate dehydratase, EC 4.2.1.79
   2-methylcitrate(3-) => (Z)-but-2-ene-1,2,3-tricarboxylate + water  (cytosol)
   Genes: MILNIBAC_01822

87. 2-methylisocitrate dehydratase, EC 4.2.1.99
   (Z)-but-2-ene-1,2,3-tricarboxylate + water <=> (2S,3R)-3-hydroxybutane-1,2,3-tricarboxylate  (cytosol)
   Genes: MILNIBAC_02024

88. methylisocitrate lyase, EC 4.1.3.30
   (2S,3R)-3-hydroxybutane-1,2,3-tricarboxylate <=> pyruvate + succinate(2-)  (cytosol)
   Genes: MILNIBAC_01824

89. 2-dehydro-3-deoxy-6-phosphogalactonate aldolase, EC 4.1.2.21, 4.1.2.55
   6-phosphonato-2-dehydro-3-deoxy-D-galactate(3-) <=> glyceraldehyde 3-phosphate(2-) + pyruvate  (cytosol)
   Genes: MILNIBAC_02833

90. Glyceraldehyde-3-phosphate phosphatase
   glyceraldehyde 3-phosphate(2-) + water => D-glyceraldehyde + hydrogenphosphate  (cytosol)
   Genes: MILNIBAC_00413

91. 2-keto-3-deoxy-L-rhamnonate aldolase
   2-dehydro-3-deoxy-L-rhamnonate <=> (S)-lactaldehyde + pyruvate  (cytosol)
   Genes: MILNIBAC_04263

92. lacaldehyde reductase (S-propane-1,2-diol forming)
   hydron + (S)-lactaldehyde + NADPH(4-) => (S)-propane-1,2-diol + NADP(3-)  (cytosol)
   Genes: MILNIBAC_01830

93. 1,3-propanediol dehydrogenase
   3-hydroxypropanal + hydron + NADPH(4-) <=> propane-1,3-diol + NADP(3-)  (cytosol)
   Genes: MILNIBAC_03515

94. acrylyl-CoA reductase, EC 1.3.1.-, 1.3.1.84
   NADP(3-) + propionyl-CoA(4-) <=> hydron + NADPH(4-) + acryloyl-CoA(4-)  (cytosol)
   Genes: MILNIBAC_03286

95. 2,5-diketo-D-gluconate reductase (NADH)
   2,5-didehydro-D-gluconate + hydron + NADH(2-) => 5-dehydro-D-gluconate + NAD(1-)  (cytosol)
   Genes: MILNIBAC_02990

96. 5-dehydro-D-gluconate reductase, EC 1.1.1, 1.1.1.69
   5-dehydro-D-gluconate + hydron + NADPH(4-) => D-gluconate + NADP(3-)  (cytosol)
   Genes: GAP

97. 3-Hydroxypropanal Dehydrogenase
   3-hydroxypropanal + water + NAD(1-) => 3-hydroxypropionate + 2 hydron + NADH(2-)  (cytosol)
   Genes: MILNIBAC_00850

98. 2-Dehydro-L-gulonate reductase to gluconate (NADPH)
   2-dehydro-L-idonate + hydron + NADPH(4-) => D-gluconate + NADP(3-)  (cytosol)
   Genes: MILNIBAC_02990

99. NADPH-dependent curcumin reductase
   curcumin + hydron + NADPH(4-) => dihydrocurcumin + NADP(3-)  (cytosol)
   Genes: MILNIBAC_00672

100. NADPH-dependent dihydrocurcumin reductase
   dihydrocurcumin + hydron + NADPH(4-) => NADP(3-) + tetrahydrocurcumin  (cytosol)
   Genes: MILNIBAC_00672

101. myo-Inositol:oxygen oxidoreductase, EC 1.13.99.1
   myo-inositol + dioxygen <=> D-glucopyranuronate + water + hydron  (cytosol)
   Genes: MILNIBAC_03062

102. ring 1,2-phenylacetyl-CoA epoxidase (NADPH)
   hydron + NADPH(4-) + dioxygen + phenylacetyl-CoA(4-) => water + NADP(3-) + 2-(1,2-epoxy-1,2-dihydrophenyl)acetyl-CoA(4-)  (cytosol)
   Genes: MILNIBAC_00723 and MILNIBAC_00726 and MILNIBAC_00722 and MILNIBAC_00725 and MILNIBAC_00724

103. ring 1,2-epoxyphenylacetyl-CoA isomerase (oxepin-CoA forming)
   2-(1,2-epoxy-1,2-dihydrophenyl)acetyl-CoA(4-) <=> 2-oxepin-2(3H)-ylideneacetyl-CoA(4-)  (cytosol)
   Genes: MILNIBAC_00720

104. 3-sulfolactaldehyde reductase
   hydron + NADH(2-) + 3-sulfolactaldehyde(1-) => 3-sulfopropanediol(1-) + NAD(1-)  (cytosol)
   Genes: GAP

105. 2-dehydro-3-deoxy-D-arabinonate Aldolase
   2-dehydro-3-deoxy-D-arabinonate <=> (Z)-1,2-ethenediol + pyruvate  (cytosol)
   Genes: GAP

106. Methylmalonyl-CoA mutase
   succinyl-CoA(5-) => (S)-methylmalonyl-CoA(5-)  (cytosol)
   Genes: MILNIBAC_03627

107. acetyl-CoA:acetoacetyl-CoA transferase, EC 2.8.3.8, 2.8.3.9
   acetoacetate + acetyl-CoA(4-) => acetoacetyl-CoA(4-) + acetate  (cytosol)
   Genes: MILNIBAC_00447

108. Acetyl-CoA:hexanoate-CoA transferase, EC 2.8.3.8
   acetyl-CoA(4-) + hexanoate => acetate + hexanoyl-CoA(4-)  (cytosol)
   Genes: GAP

109. glucuronate isomerase (D-galacturonate), EC 5.3.1.12
   aldehydo-D-galacturonate <=> D-tagaturonate  (cytosol)
   Genes: MILNIBAC_03441

110. 2-hydroxy-6-ketonona-2,4-dienedioic acid hydrolase, EC 3.7.1.14
   water + 2-hydroxy-6-oxonona-2,4-dienedioate => hydron + 2-oxopent-4-enoate + succinate(2-)  (cytosol)
   Genes: MILNIBAC_01808

111. 2-oxopent-4-enoate hydratase, EC 4.2.1.80
   water + 2-oxopent-4-enoate => (S)-4-hydroxy-2-oxopentanoate  (cytosol)
   Genes: MILNIBAC_01807

112. 4-hydroxy-2-oxopentanoate aldolase, EC 4.1.2, 4.1.2.n4, 4.1.3.39
   (S)-4-hydroxy-2-oxopentanoate => acetaldehyde + pyruvate  (cytosol)
   Genes: MILNIBAC_01805

113. 2-hydroxy-6-ketononotrienedioate hydrolase, EC 3.7.1.14
   water + 2-hydroxy-6-oxonona-2,4,7-trienedioate => fumarate(2-) + hydron + 2-oxopent-4-enoate  (cytosol)
   Genes: MILNIBAC_01808

114. trehalose-6-phosphate hydrolase, EC 3.2.1.122, 3.2.1.93
   water + alpha,alpha-trehalose 6-phosphate(2-) => D-glucopyranose 6-phosphate(2-) + D-glucopyranose  (cytosol)
   Genes: MILNIBAC_02266

115. Fructoselysine phosphate deglycase
   fructoselysine 6-phosphate(1-) + water <=> D-glucopyranose 6-phosphate(2-) + L-lysinium(1+)  (cytosol)
   Genes: MILNIBAC_03180

116. trehalose-phosphatase, EC 3.1.3.12
   water + alpha,alpha-trehalose 6-phosphate(2-) => hydrogenphosphate + alpha,alpha-trehalose  (cytosol)
   Genes: MILNIBAC_00226

117. alpha,alpha-trehalase, EC 3.2.1.28
   water + alpha,alpha-trehalose => 2 D-glucopyranose  (cytosol)
   Genes: MILNIBAC_03027

118. UDPglucose 4-epimerase, EC 5.1.3.2
   UDP-alpha-D-glucose(2-) <=> UDP-alpha-D-galactose(2-)  (cytosol)
   Genes: MILNIBAC_01434

119. hexokinase (D-mannose:ATP), EC 2.7.1.1, 2.7.1.7
   ATP(4-) + D-mannopyranose => ADP(3-) + hydron + alpha-D-mannose 6-phosphate(2-)  (cytosol)

120. phosphomannomutase, EC 5.4.2.8
   alpha-D-mannose 1-phosphate(2-) <=> alpha-D-mannose 6-phosphate(2-)  (cytosol)
   Genes: MILNIBAC_00071

121. mannose 6-phosphate phosphatase
   water + alpha-D-mannose 6-phosphate(2-) => D-mannopyranose + hydrogenphosphate  (cytosol)
   Genes: MILNIBAC_01368 or MILNIBAC_00413 or MILNIBAC_02829 or MILNIBAC_02696

122. L-ribulokinase (L-ribulose), EC 2.7.1.16
   ATP(4-) + L-ribulose => ADP(3-) + hydron + L-ribulose 5-phosphate(2-)  (cytosol)
   Genes: MILNIBAC_02076

123. 2-dehydro-3-deoxygluconokinase, EC 2.7.1.178, 2.7.1.45
   2-dehydro-3-deoxy-D-gluconate + ATP(4-) => 2-dehydro-3-deoxy-6-phosphonato-D-gluconate(3-) + ADP(3-) + hydron  (cytosol)
   Genes: MILNIBAC_03020

124. fructose-1-phosphate kinase, EC 2.7.1.56
   ATP(4-) + beta-D-fructofuranose 1-phosphate(2-) => ADP(3-) + beta-D-fructofuranose 1,6-bisphosphate(4-) + hydron  (cytosol)
   Genes: MILNIBAC_04333

125. L-fuculokinase, EC 2.7.1.51
   ATP(4-) + L-fuculose => ADP(3-) + L-fuculose 1-phosphate(2-) + hydron  (cytosol)
   Genes: MILNIBAC_03749

126. N-acetyl-D-mannosamine kinase, EC 2.7.1.60
   N-acetyl-D-mannosamine + ATP(4-) => N-acetyl-D-mannopyranosamine 6-phosphate(2-) + ADP(3-) + hydron  (cytosol)
   Genes: MILNIBAC_03316

127. N-acetylmannosamine 6-phosphate epimerase, EC 5.1.3.9
   N-acetyl-D-mannopyranosamine 6-phosphate(2-) <=> N-acetyl-D-glucosamine 6-phosphate(2-)  (cytosol)
   Genes: MILNIBAC_03315

128. N-acetylglucosamine-6-phosphate deacetylase, EC 3.5.1.25
   N-acetyl-D-glucosamine 6-phosphate(2-) + water => acetate + alpha-D-glucosamine 6-phosphate(1-)  (cytosol)
   Genes: MILNIBAC_01514

129. glucosamine-6-phosphate deaminase, EC 3.5.99.6
   alpha-D-glucosamine 6-phosphate(1-) + water => beta-D-fructofuranose 6-phosphate(2-) + ammonium  (cytosol)
   Genes: MILNIBAC_01513

130. 2-dehydro-3-deoxygalactonokinase, EC 2.7.1.178, 2.7.1.58
   2-dehydro-3-deoxy-D-galactonate + ATP(4-) => 6-phosphonato-2-dehydro-3-deoxy-D-galactate(3-) + ADP(3-) + hydron  (cytosol)
   Genes: MILNIBAC_02832

131. Fructoselysine Kinase
   ATP(4-) + fructosyllysine(1+) => ADP(3-) + fructoselysine 6-phosphate(1-) + hydron  (cytosol)
   Genes: MILNIBAC_03178

132. ribose 1-phosphokinase
   ATP(4-) + alpha-D-ribose 1-phosphate(2-) => ADP(3-) + hydron + alpha-D-ribose 1,5-bisphosphate(4-)  (cytosol)

133. ribose-1,5-bisphosphokinase, EC 2.7.4.23
   ATP(4-) + alpha-D-ribose 1,5-bisphosphate(4-) => ADP(3-) + 5-O-phosphonato-alpha-D-ribofuranosyl diphosphate(5-)  (cytosol)
   Genes: MILNIBAC_02416

134. rhamnulokinase, EC 2.7.1.5
   ATP(4-) + L-rhamnulose => ADP(3-) + hydron + L-rhamnulose 1-phosphate(2-)  (cytosol)
   Genes: MILNIBAC_02615

135. L-xylulokinase, EC 2.7.1.53
   ATP(4-) + L-xylulose => ADP(3-) + hydron + L-xylulose 5-phosphate(2-)  (cytosol)
   Genes: MILNIBAC_02076 or MILNIBAC_02963

136. ?-D-ribose 1-methylphosphonate 5-triphosphate synthase
   ATP(4-) + methylphosphonate(1-) => adenine + alpha-D-ribose 1-methylphosphonate 5-triphosphate(5-)  (cytosol)
   Genes: MILNIBAC_02414 and MILNIBAC_02410 and MILNIBAC_02411 and MILNIBAC_02409

137. RPnTP hydrolase
   water + alpha-D-ribose 1-methylphosphonate 5-triphosphate(5-) => hydron + diphosphate(3-) + alpha-D-ribose 1-methylphosphonate 5-phosphate(3-)  (cytosol)
   Genes: MILNIBAC_02415

138. carbon-phosphorous lyase
   alpha-D-ribose 1-methylphosphonate 5-phosphate(3-) => methane + 5-phosphonato-alpha-D-ribose cyclic-1,2-phosphate(3-)  (cytosol)
   Genes: MILNIBAC_02412

139. 5-phospho-?-D-ribosyl 1,2-cyclic phosphate phosphodiesterase
   water + 5-phosphonato-alpha-D-ribose cyclic-1,2-phosphate(3-) => hydron + alpha-D-ribose 1,5-bisphosphate(4-)  (cytosol)
   Genes: MILNIBAC_02418

140. Allose kinase, EC 2.7.1.55
   aldehydo-D-allose + ATP(4-) => ADP(3-) + D-allose 6-phosphate(2-) + hydron  (cytosol)
   Genes: GAP

141. Allose 6-phosphate isomerase, EC 5.3.1.6
   D-allose 6-phosphate(2-) <=> D-psicose 6-phosphate(2-)  (cytosol)
   Genes: GAP

142. 6-deoxy-6-sulfofructose kinase
   ATP(4-) + 6-deoxy-6-sulfo-D-fructofuranose(1-) => ADP(3-) + hydron + 6-deoxy-6-sulfo-D-fructofuranose 1-phosphate(3-)  (cytosol)
   Genes: MILNIBAC_02647

143. 6-deoxy-6-sulfofructose-1-phosphate aldolase
   6-deoxy-6-sulfo-D-fructofuranose 1-phosphate(3-) => glycerone phosphate(2-) + 3-sulfolactaldehyde(1-)  (cytosol)
   Genes: GAP

144. arabinose-5-phosphate isomerase, EC 5.3.1.13
   D-ribulose 5-phosphate(2-) <=> aldehydo-D-arabinose 5-phosphate(2-)  (cytosol)
   Genes: MILNIBAC_03335 or MILNIBAC_03857

145. L-rhamnose isomerase, EC 5.3.1.14
   L-rhamnopyranose <=> L-rhamnulose  (cytosol)
   Genes: MILNIBAC_02616

146. L(+)-tartrate dehydratase, EC 4.2.1.32
   L-tartrate(2-) => water + oxaloacetate(2-)  (cytosol)
   Genes: MILNIBAC_03470 and MILNIBAC_03471

147. D-mannonate hydrolyase, EC 4.2.1.8
   D-mannonate => 2-dehydro-3-deoxy-D-gluconate + water  (cytosol)
   Genes: MILNIBAC_02218

148. altronate hydrolase, EC 4.2.1.7
   D-altronate => 2-dehydro-3-deoxy-D-gluconate + water  (cytosol)
   Genes: MILNIBAC_03442

149. b-galactosidase, EC 3.2.1.108, 3.2.1.23
   water + lactose => alpha-D-galactose + D-glucopyranose  (cytosol)
   Genes: MILNIBAC_01813

150. xylose isomerase, EC 5.3.1.5
   D-xylopyranose <=> D-xylulose  (cytosol)
   Genes: MILNIBAC_02978

151. Phosphoglycolate phosphatase, EC 3.1.3.18
   2-phosphonatoglycolate(3-) + water => glycolate + hydrogenphosphate  (cytosol)
   Genes: MILNIBAC_03167

152. Glycolate oxidase
   glycolate + ubiquinone-8 => glyoxylate + ubiquinol-8  (cytosol)
   Genes: MILNIBAC_03551 and MILNIBAC_03552 and MILNIBAC_03553

153. Glycolate oxidase
   glycolate + menaquinone-8 => glyoxylate + menaquinol-8  (cytosol)
   Genes: MILNIBAC_03551 and MILNIBAC_03552 and MILNIBAC_03553

154. Glycolate oxidase
   2-demethylmenaquinone-8 + glycolate => 2-demethylmenaquinol-8 + glyoxylate  (cytosol)
   Genes: MILNIBAC_03551 and MILNIBAC_03552 and MILNIBAC_03553

155. adenosine hydrolase, EC 3.2.2.1, 3.2.2.7, 3.2.2.8
   adenosine + water => adenine + D-ribofuranose  (cytosol)
   Genes: MILNIBAC_02108

156. L-arabinose isomerase, EC 5.3.1.4, 5.3.1.5
   aldehydo-L-arabinose <=> L-ribulose  (cytosol)
   Genes: MILNIBAC_02077

157. L-fucose isomerase, EC 5.3.1.3
   alpha-L-fucose <=> L-fuculose  (cytosol)
   Genes: MILNIBAC_03750

158. 2-O-alpha-mannosyl-6-phosphate-D-glycerate hydrolase, EC 3.2.1.170
   water + 2-O-(6-phospho-alpha-D-mannosyl)-D-glycerate => D-glycerate + alpha-D-mannose 6-phosphate(2-)  (cytosol)
   Genes: MILNIBAC_01462

159. N-acetylmuramate 6-phosphate hydrolase, EC 4.2.1.126
   N-acetyl-beta-muramate 6-phosphate + water => N-acetyl-D-glucosamine 6-phosphate(2-) + (R)-lactate  (cytosol)
   Genes: MILNIBAC_04103

160. Cytidine hydrolase, EC 3.2.2.3, 3.2.2.8
   cytidine + water => cytosine + D-ribofuranose  (cytosol)
   Genes: MILNIBAC_04339 or MILNIBAC_01536 or MILNIBAC_02108

161. Taurine dioxygenase, EC 1.14.11.17
   2-oxoglutarate(2-) + dioxygen + taurine => ammonioacetaldehyde + carbon dioxide + hydron + sulfite + succinate(2-)  (cytosol)
   Genes: MILNIBAC_01793

162. phosphopentomutase 2 (deoxyribose), EC 5.4.2.7
   2-deoxy-alpha-D-ribose 1-phosphate(2-) <=> 2-deoxy-D-ribofuranose 5-phosphate(2-)  (cytosol)
   Genes: MILNIBAC_02154

163. deoxyribose-phosphate aldolase, EC 4.1.2.4
   2-deoxy-D-ribofuranose 5-phosphate(2-) => acetaldehyde + glyceraldehyde 3-phosphate(2-)  (cytosol)
   Genes: MILNIBAC_02156

164. N-Acetylneuraminate lyase, EC 4.1.3.3
   N-acetyl-beta-neuraminate => N-acetyl-D-mannosamine + pyruvate  (cytosol)
   Genes: MILNIBAC_03313

165. glucarate dehydratase, EC 4.2.1.40
   D-glucarate(2-) => 5-dehydro-4-deoxy-D-glucarate(2-) + water  (cytosol)
   Genes: MILNIBAC_03768 or MILNIBAC_03769

166. 5-dehydro-4-deoxyglucarate aldolase, EC 4.1.2.20
   5-dehydro-4-deoxy-D-glucarate(2-) => 2-hydroxy-3-oxopropanoate + pyruvate  (cytosol)
   Genes: MILNIBAC_03408

167. hydroxypyruvate isomerase, EC 5.3.1.22
   3-hydroxypyruvate <=> 2-hydroxy-3-oxopropanoate  (cytosol)
   Genes: MILNIBAC_01661

168. Arbutin 6-phosphate glucohydrolase, EC 3.2.1.86
   arbutin 6-phosphate(2-) + water => D-glucopyranose 6-phosphate(2-) + hydroquinone  (cytosol)
   Genes: MILNIBAC_03642 or MILNIBAC_02806 or MILNIBAC_03849

169. Phytase (periplasm)
   6 water + myo-inositol hexakisphosphate(12-) => myo-inositol + 6 hydrogenphosphate  (periplasm)
   Genes: MILNIBAC_01208

170. alpha,alpha-trehalase (periplasm), EC 3.2.1.28
   water + alpha,alpha-trehalose => 2 D-glucopyranose  (periplasm)
   Genes: MILNIBAC_00958

171. Lyxose isomerase, EC 5.3.1.-
   L-lyxopyranose => L-xylulose  (cytosol)
   Genes: MILNIBAC_02616

172. aldose-1-epimerase, EC 5.1.3.3
   beta-D-galactose => alpha-D-galactose  (periplasm)
   Genes: MILNIBAC_01437

173. UDPgalactose pyrophosphohydrolase, EC 3.6.1.45
   water + UDP-alpha-D-galactose(2-) => alpha-D-galactose 1-phosphate(2-) + 2 hydron + uridine 5'-monophosphate(2-)  (periplasm)
   Genes: MILNIBAC_01683

174. D-galactose 1-phosphatase, EC 3.1.3.94
   alpha-D-galactose 1-phosphate(2-) + water => alpha-D-galactose + hydrogenphosphate  (periplasm)
   Genes: MILNIBAC_01188

175. UDP-N-acetyl-D-glucosamine pyrophosphohydrolase (periplasm), EC 3.6.1.45
   water + UDP-N-acetyl-alpha-D-glucosamine(2-) => N-acetyl-alpha-D-glucosamine 1-phosphate(2-) + 2 hydron + uridine 5'-monophosphate(2-)  (periplasm)
   Genes: MILNIBAC_01683

176. N-acetyl-D-glucosamine 1-phosphatase (periplasm), EC 3.1.3.10
   N-acetyl-alpha-D-glucosamine 1-phosphate(2-) + water => N-acetyl-D-glucosamine + hydrogenphosphate  (periplasm)

177. UDP-N-acetyl-D-galactosamine pyrophosphohydrolase (periplasm), EC 3.6.1.45
   water + UDP-N-acetyl-alpha-D-galactosamine(2-) => N-acetyl-alpha-D-galactosamine 1-phosphate(2-) + 2 hydron + uridine 5'-monophosphate(2-)  (periplasm)
   Genes: MILNIBAC_01683

178. N-acetyl-D-galactosamine 1-phosphatase (periplasm), EC 3.1.3.10
   N-acetyl-alpha-D-galactosamine 1-phosphate(2-) + water => N-acetyl-alpha-D-galactosamine + hydrogenphosphate  (periplasm)

179. UDP-D-glucuronate pyrophosphohydrolase (periplasm)
   water + UDP-alpha-D-glucuronate(3-) => 1-phosphonato-alpha-D-glucuronate(3-) + 2 hydron + uridine 5'-monophosphate(2-)  (periplasm)
   Genes: MILNIBAC_01683

180. Glucuronate 1-phosphate phosphatase (periplasm)
   1-phosphonato-alpha-D-glucuronate(3-) + water => D-glucopyranuronate + hydrogenphosphate  (periplasm)

181. b-galactosidase, EC 3.2.1.108, 3.2.1.23
   water + lactose => alpha-D-galactose + D-glucopyranose  (periplasm)
   Genes: MILNIBAC_04368

182. L-fucose isomerase, EC 5.3.1.3
   D-arabinopyranose <=> D-ribulose  (cytosol)
   Genes: MILNIBAC_03750

183. ribose 5-phosphate phosphatase
   water + D-ribofuranose 5-phosphate(2-) => hydrogenphosphate + D-ribofuranose  (periplasm)
   Genes: MILNIBAC_02451 or MILNIBAC_01780

184. Uridine hydrolase, EC 3.2.2.3
   water + uridine => D-ribofuranose + uracil  (cytosol)
   Genes: MILNIBAC_04339 or MILNIBAC_01536 or MILNIBAC_02108

185. galactarate dehydratase, EC 4.2.1.42
   galactarate(2-) => 5-dehydro-4-deoxy-D-glucarate(2-) + water  (cytosol)
   Genes: MILNIBAC_03406

186. glycerol 2-phosphate phosphatase (periplasmic), EC 3.1.3.19
   glycerol 2-phosphate(2-) + water => glycerol + hydrogenphosphate  (periplasm)
   Genes: MILNIBAC_02451 or MILNIBAC_01780

187. UDPglucose pyrophosphohydrolase, EC 3.6.1.45, 3.6.1.8, 3.6.1.9
   water + UDP-alpha-D-glucose(2-) => D-glucopyranose 1-phosphate(2-) + 2 hydron + uridine 5'-monophosphate(2-)  (periplasm)
   Genes: MILNIBAC_01683

188. galactonate dehydratase, EC 4.2.1.140, 4.2.1.6
   D-galactonate => 2-dehydro-3-deoxy-D-galactonate + water  (cytosol)
   Genes: MILNIBAC_02834

189. 2-deoxyglucose-6-phosphatase, EC 3.1.3.68
   2-deoxy-D-glucopyranose 6-phosphate(2-) + water => 2-deoxy-D-glucopyranose + hydrogenphosphate  (cytosol)
   Genes: MILNIBAC_02696 or MILNIBAC_00413 or MILNIBAC_04221 or MILNIBAC_01716

190. 6-phospho-beta-glucosidase
   6-phosphonato-beta-D-glucosyl-(1->4)-D-glucose(2-) + water => D-glucopyranose 6-phosphate(2-) + D-glucopyranose  (cytosol)
   Genes: MILNIBAC_00406 or MILNIBAC_03849 or MILNIBAC_02806

191. D(-)-tartrate dehydratase, EC 4.2.1.81
   D-tartrate(2-) => water + oxaloacetate(2-)  (cytosol)
   Genes: MILNIBAC_02388

192. fructoselysine 3-epimerase
   psicosyllysine(1+) <=> fructosyllysine(1+)  (cytosol)
   Genes: MILNIBAC_03179

193. cyclic bis(3->5')diguanylate phosphodiesterase
   c-di-GMP(2-) + water => pGpG(3-) + hydron  (cytosol)
   Genes: MILNIBAC_04031 or MILNIBAC_00627 or MILNIBAC_03021 or MILNIBAC_00865 or MILNIBAC_01844

194. Phosphogluconate phosphatase
   6-phosphonatooxy-D-gluconate + water => D-gluconate + hydrogenphosphate  (cytosol)
   Genes: MILNIBAC_02812 or MILNIBAC_03876

195. glycerol-2-phosphate phosphatase, EC 3.1.3.19
   glycerol 2-phosphate(2-) + water => glycerol + hydrogenphosphate  (cytosol)
   Genes: MILNIBAC_04000

196. 2-hydroxyethyldisulfide reductase
   2,2'-dithiodiethanol + 2 glutathionate(1-) => glutathione disulfide(2-) + 2 mercaptoethanol  (cytosol)
   Genes: MILNIBAC_03534 or MILNIBAC_04212

197. phenylhydantoinase
   D-5-phenylhydantoin + water => N-carbamoyl-D-phenylglycine  (cytosol)
   Genes: MILNIBAC_03671

198. hydroxyphenylacetyl-CoA thioesterase
   3,4-dihydroxyphenylacetyl-CoA(4-) + water => (3,4-dihydroxyphenyl)acetate + coenzyme A(4-) + hydron  (cytosol)
   Genes: MILNIBAC_00718

199. chito-oligosaccharide mono-deacetylase
   diacetylchitobiose-6'-phosphate(2-) + water => acetate + N'-monoacetylchitobiose-6'-phosphate(1-)  (cytosol)
   Genes: MILNIBAC_00407

200. monoacetylchitobiose-6-phosphate hydrolase
   water + N'-monoacetylchitobiose-6'-phosphate(1-) => N-acetyl-D-glucosamine 6-phosphate(2-) + 2-ammonio-2-deoxy-D-glucopyranose  (cytosol)
   Genes: MILNIBAC_00406

201. erythrose-4-phosphate phosphatase
   D-erythrose 4-phosphate(2-) + water => D-erythrose + hydrogenphosphate  (cytosol)
   Genes: MILNIBAC_01368 or MILNIBAC_04221 or MILNIBAC_03876 or MILNIBAC_02696 or MILNIBAC_00413

202. Ribulose-5-Phosphate Phosphatase
   water + D-ribulose 5-phosphate(2-) => hydrogenphosphate + D-ribulose  (cytosol)
   Genes: MILNIBAC_04221

203. 3-phosphohydroxypyruvate phosphatase
   3-phosphonatooxypyruvate(3-) + water => 3-hydroxypyruvate + hydrogenphosphate  (cytosol)
   Genes: MILNIBAC_00325

204. D-fructose 1-phosphate phosphatase
   beta-D-fructofuranose 1-phosphate(2-) + water => beta-D-fructofuranose + hydrogenphosphate  (cytosol)
   Genes: MILNIBAC_03876 or MILNIBAC_04221 or MILNIBAC_01368 or MILNIBAC_02829

205. D-xylonate dehydratase
   D-xylonate <=> 2-dehydro-3-deoxy-D-arabinonate + water  (cytosol)
   Genes: GAP

206. L-rhamnonate dehydratase
   L-rhamnonate <=> water + 2-dehydro-3-deoxy-L-rhamnonate  (cytosol)
   Genes: GAP

207. sulfoquinovosidase
   water + 3-(alpha-D-6-sulfoquinovosyl)-sn-glycerol(1-) => glycerol + 6-sulfo-alpha-D-quinovose(1-)  (cytosol)
   Genes: GAP

208. sulfoquinovose isomerase
   6-sulfo-alpha-D-quinovose(1-) => 6-deoxy-6-sulfo-D-fructofuranose(1-)  (cytosol)
   Genes: GAP

Genes: MILNIBAC_00530, MILNIBAC_02076, MILNIBAC_02979, MILNIBAC_02771, MILNIBAC_02593, MILNIBAC_02154, MILNIBAC_03335, MILNIBAC_03857, MILNIBAC_03551, MILNIBAC_03552, MILNIBAC_03553, MILNIBAC_01513, MILNIBAC_02954, MILNIBAC_03515, MILNIBAC_03521, MILNIBAC_01670, MILNIBAC_02242, MILNIBAC_02616, MILNIBAC_02078, MILNIBAC_02310, MILNIBAC_02960, MILNIBAC_03470, MILNIBAC_03471, MILNIBAC_03408, MILNIBAC_01435, MILNIBAC_02218, MILNIBAC_03442, MILNIBAC_03441, MILNIBAC_03020, MILNIBAC_02978, MILNIBAC_00071, MILNIBAC_01434, MILNIBAC_01813, MILNIBAC_02266, MILNIBAC_01368, MILNIBAC_01516, MILNIBAC_03991, MILNIBAC_03995, MILNIBAC_03993, MILNIBAC_03994, MILNIBAC_03992, MILNIBAC_01770, MILNIBAC_03757, MILNIBAC_00638, MILNIBAC_00913, MILNIBAC_02617, MILNIBAC_03860, MILNIBAC_04420, MILNIBAC_00447, MILNIBAC_03402, MILNIBAC_03395, MILNIBAC_04416, MILNIBAC_04415, MILNIBAC_00565, MILNIBAC_00594, MILNIBAC_03167, MILNIBAC_02990, MILNIBAC_00955, MILNIBAC_00957, MILNIBAC_04114, MILNIBAC_04115, MILNIBAC_00956, MILNIBAC_02833, MILNIBAC_02108, MILNIBAC_01159, MILNIBAC_01514, MILNIBAC_03876, MILNIBAC_01502, MILNIBAC_00833, MILNIBAC_04333, MILNIBAC_02312, MILNIBAC_02962, MILNIBAC_02311, MILNIBAC_02961, MILNIBAC_02968, MILNIBAC_00226, MILNIBAC_03514, MILNIBAC_01934, MILNIBAC_02077, MILNIBAC_02941, MILNIBAC_02930, MILNIBAC_03750, MILNIBAC_03749, MILNIBAC_03824, MILNIBAC_03756, MILNIBAC_02437, MILNIBAC_01821, MILNIBAC_01807, MILNIBAC_01805, MILNIBAC_01810, MILNIBAC_03624, MILNIBAC_02570, MILNIBAC_03316, MILNIBAC_01809, MILNIBAC_01824, MILNIBAC_01808, MILNIBAC_04217, MILNIBAC_01462, MILNIBAC_01653, MILNIBAC_03315, MILNIBAC_04103, MILNIBAC_04339, MILNIBAC_01536, MILNIBAC_01823, MILNIBAC_03416, MILNIBAC_01793, MILNIBAC_03313, MILNIBAC_03768, MILNIBAC_03769, MILNIBAC_00704, MILNIBAC_02832, MILNIBAC_03642, MILNIBAC_02806, MILNIBAC_03849, MILNIBAC_00716, MILNIBAC_01208, MILNIBAC_00227, MILNIBAC_02156, MILNIBAC_03027, MILNIBAC_00958, MILNIBAC_01704, MILNIBAC_00338, MILNIBAC_00852, MILNIBAC_03178, MILNIBAC_00850, MILNIBAC_01437, MILNIBAC_01683, MILNIBAC_04368, MILNIBAC_02451, MILNIBAC_01780, MILNIBAC_02416, MILNIBAC_00853, MILNIBAC_00413, MILNIBAC_02829, MILNIBAC_02696, MILNIBAC_02963, MILNIBAC_04221, MILNIBAC_03180, MILNIBAC_01188, MILNIBAC_01830, MILNIBAC_02615, MILNIBAC_03406, MILNIBAC_03625, MILNIBAC_01822, MILNIBAC_01436, MILNIBAC_02834, MILNIBAC_00849, MILNIBAC_01661, MILNIBAC_01716, MILNIBAC_02024, MILNIBAC_01288, MILNIBAC_01287, MILNIBAC_03954, MILNIBAC_03417, MILNIBAC_00406, MILNIBAC_02388, MILNIBAC_03179, MILNIBAC_04153, MILNIBAC_02179, MILNIBAC_04031, MILNIBAC_00627, MILNIBAC_03021, MILNIBAC_00865, MILNIBAC_01844, MILNIBAC_00720, MILNIBAC_00727, MILNIBAC_00721, MILNIBAC_00729, MILNIBAC_03627, MILNIBAC_02812, MILNIBAC_04000, MILNIBAC_03534, MILNIBAC_04212, MILNIBAC_00524, MILNIBAC_03671, MILNIBAC_00718, MILNIBAC_03286, MILNIBAC_00407, MILNIBAC_00672, MILNIBAC_04263, MILNIBAC_03711, MILNIBAC_02412, MILNIBAC_03062, MILNIBAC_00325, MILNIBAC_02414, MILNIBAC_02410, MILNIBAC_02411, MILNIBAC_02409, MILNIBAC_02415, MILNIBAC_02418, MILNIBAC_04152, MILNIBAC_00723, MILNIBAC_00726, MILNIBAC_00722, MILNIBAC_00725, MILNIBAC_00724, MILNIBAC_00717, MILNIBAC_00719, GAP, MILNIBAC_02647